Cardiolipin Biosynthesis CL(22:5(4Z,7Z,10Z,13Z,16Z)/14:0/20:2(11Z,14Z)/18:0) (SMP0673332)

Organism: Rattus norvegicus
Category: Metabolite Pathway / Metabolic
Propagated by homology from SMP0229645

Summary:
Cardiolipin (CL) is an important component of the inner mitochondrial membrane where it constitutes about 20% of the total lipid composition. It is essential for the optimal function of numerous enzymes that are involved in mitochondrial energy metabolism (Wikipedia). Cardiolipin biosynthesis occurs mainly in the mitochondria, but there also exists an alternative synthesis route for CDP-diacylglycerol that takes place in the endoplasmic reticulum. This second route may supplement this pathway. All membrane-localized enzymes are coloured dark green in the image. First, dihydroxyacetone phosphate (or glycerone phosphate) from glycolysis is used by the cytosolic enzyme glycerol-3-phosphate dehydrogenase [NAD(+)] to synthesize sn-glycerol 3-phosphate. Second, the mitochondrial outer membrane enzyme glycerol-3-phosphate acyltransferase esterifies an acyl-group to the sn-1 position of sn-glycerol 3-phosphate to form 1-acyl-sn-glycerol 3-phosphate (lysophosphatidic acid or LPA). Third, the enzyme 1-acyl-sn-glycerol-3-phosphate acyltransferase converts LPA into phosphatidic acid (PA or 1,2-diacyl-sn-glycerol 3-phosphate) by esterifying an acyl-group to the sn-2 position of the glycerol backbone. PA is then transferred to the inner mitochondrial membrane to continue cardiolipin synthesis. Fourth, magnesium-dependent phosphatidate cytidylyltransferase catalyzes the conversion of PA into CDP-diacylglycerol. Fifth, CDP-diacylglycerol--glycerol-3-phosphate 3-phosphatidyltransferase synthesizes phosphatidylglycerophosphate (PGP). Sixth, phosphatidylglycerophosphatase and protein-tyrosine phosphatase dephosphorylates PGP to form phosphatidylglycerol (PG). Last, cardiolipin synthase catalyzes the synthesis of cardiolipin by transferring a phosphatidyl group from a second CDP-diacylglycerol to PG. It requires a divalent metal cation cofactor.

References:
PMID 15057822, PMID 22673903, PMID 15489334, PMID 15632090